ST_LMG18311 (SizheQiu/DLTKcat): Glycolysis / Gluconeogenesis
Organism: an organism or community that the file does not name
13 reactions and 17 genes.
The model file names no subsystems; reactions are grouped by the subsystem or pathway that their identifiers have in BiGG, VMH, KEGG or MetaCyc, so a group may be only a fragment of its pathway.

reaction | equation | compartment | EC | gene rule | PMID
GLCP: glycogen phosphorylase | Glycogen + phosphate → D-Glucose 1-phosphate | cytosol | - | stu1012 | -
LDH_L: L lactate dehydrogenase | L-Lactate + NAD+ ⇌ H+ + NADH + pyruvate | cytosol | 1.1.1.27 | stu1280 | -
PDH: pyruvate dehydrogenase | CoA + NAD+ + pyruvate → Acetyl-CoA + CO2 + NADH | cytosol | 1.2.1, 1.2.1.51, 1.2.4.1 | stu1050 and stu1051 and stu1049 and stu1048 | -
ENO: enolase | D-Glycerate 2-phosphate ⇌ H2O + Phosphoenolpyruvate | cytosol | 4.2.1.11 | stu0635 | -
PYK: pyruvate kinase | ADP + H+ + Phosphoenolpyruvate → ATP(4-) + pyruvate | cytosol | 2.7.1.40 | stu1196 | -
HEX1: hexokinase D glucoseATP | ATP(4-) + D-Glucose → ADP + D-Glucose 6-phosphate + H+ | cytosol | 2.7.1.1, 2.7.1.2 | stu0728 | -
PGI: glucose 6 phosphate isomerase | D-Glucose 6-phosphate ⇌ D-Fructose 6-phosphate | cytosol | 5.3.1.9 | stu0194 | -
PFK: phosphofructokinase | ATP(4-) + D-Fructose 6-phosphate → ADP + D-Fructose 1,6-bisphosphate + H+ | cytosol | 2.7.1.11 | stu1197 | -
FBA: fructose bisphosphate aldolase | D-Fructose 1,6-bisphosphate ⇌ Dihydroxyacetone phosphate + Glyceraldehyde 3-phosphate | cytosol | 4.1.2.13 | stu1899 | -
TPI: triose phosphate isomerase | Dihydroxyacetone phosphate ⇌ Glyceraldehyde 3-phosphate | cytosol | 5.3.1.1 | stu0488 | -
GAPD: glyceraldehyde 3 phosphate dehydrogenase NAD | Glyceraldehyde 3-phosphate + NAD+ + phosphate ⇌ 3-Phospho-D-glyceroyl phosphate + H+ + NADH | cytosol | 1.2.1.12, 1.2.1.59 | stu1788 | -
PGK: phosphoglycerate kinase | 3-Phospho-D-glyceroyl phosphate + ADP ⇌ 3-Phospho-D-glycerate + ATP(4-) | cytosol | 2.7.2.3 | stu1782 | -
PGM: phosphoglycerate mutase | 3-Phospho-D-glycerate ⇌ D-Glycerate 2-phosphate | cytosol | 5.4.2.1, 5.4.2.11, 5.4.2.12 | stu0697 or stu1204 | -